Sulfur metabolism in Salinibacter ruber (strain M8)
Subsystem of Path2Models BMID000000140285, a genome-scale metabolic model of Salinibacter ruber (strain M8). It holds 10 reactions and 11 genes.
The model assigns no subsystems; reactions are grouped by the KEGG pathway of their KEGG reaction, so a group may be only a fragment of its pathway. Arrows are two-way because the pipeline did not curate directions.

reaction | equation | compartment | EC | gene rule | PMID
MNXR30965_i: O3-acetyl-L-serine:hydrogen-sulfide 2-amino-2-carboxyethyltransferase | acetate + L-cysteine zwitterion <-> O-acetyl-L-serine zwitterion + hydrogen sulfide | intracellular | 2.5.1.47, 2.5.1.49, 2.5.1.65, 4.2.99.8 | SRM_02254 or MetaCyc_GCIK_2236_MONOMER | -
MNXR4808_i: acetyl-CoA:L-serine O-acetyltransferase | CoA + O-acetyl-L-serine zwitterion <-> acetyl-CoA(4-) + L-serine | intracellular | 2.3.1.30 | - | -
MNXR32737_i: hydrogen-sulfide:NADP+ oxidoreductase | 3 H2O + 3 NADP(+) + hydrogen sulfide <-> 3 H(+) + 3 NADPH + HSO(3)(-) | intracellular | 1.8.1.2, 1.8.2.2 | - | -
MNXR4102_i: adenosine 3',5'-bisphosphate,sulfite:oxidized-thioredoxin oxidoreductase (3'-phosphoadenosine-5'-phosphosulfate -forming) | H(+) + thioredoxin disulfide + adenosine 3',5'-bisphosphate + HSO(3)(-) <-> thioredoxin + 3'-phosphoadenosine-5'-phosphosulfate | intracellular | 1.8.4.8 | SRM_00499 or MetaCyc_GCIK_2234_MONOMER | -
MNXR513_i: ATP:adenylylsulfate 3'-phosphotransferase | H(+) + 3'-phosphoadenosine-5'-phosphosulfate + ADP <-> adenosine 5'-phosphosulfate + ATP | intracellular | 2.7.1.25 | SRM_00674 or SRM_01520 | -
MNXR4764_i: ATP:sulfate adenylyltransferase | H(+) + ATP + sulfate <-> diphosphate(3-) + adenosine 5'-phosphosulfate | intracellular | 2.7.7.4 | SRM_00671 or SRM_00674 or MetaCyc_GCIK_2233_MONOMER or MetaCyc_GCIK_2237_MONOMER | -
MNXR966_i: 3'-Phospho-5'-adenylyl sulfate 3'-phosphohydrolase | H2O + 3'-phosphoadenosine-5'-phosphosulfate <-> adenosine 5'-phosphosulfate + phosphate | intracellular | 3.1.3.7 | SRM_01520 or SRM_00674 | -
MNXR4859_i: ADP:sulfate adenylyltransferase | H(+) + sulfate + ADP <-> adenosine 5'-phosphosulfate + phosphate | intracellular | 2.7.7.5 | SRM_00671 or SRM_00674 | -
MNXR5457_i: Adenylylsulfate sulfohydrolase | H2O + adenosine 5'-phosphosulfate <-> 2 H(+) + AMP + sulfate | intracellular | 3.6.2.1 | SRM_00671 or SRM_00674 | -
MNXR1326_i: thiosulfate:cyanide sulfurtranserase | H(+) + hydrogen cyanide + trioxidosulfanidosulfate(1-) <-> H(+) + isothiocyanic acid + HSO(3)(-) | intracellular | 2.8.1.1 | MetaCyc_GCIK_2230_MONOMER or MetaCyc_GCIK_3215_MONOMER | -